Carbon fixation in photosynthetic organisms - Borreliella burgdorferi JD1
KEGG pathway bbj00710
Organism: Borreliella burgdorferi JD1 (Prokaryotes > Bacteria > Spirochaetota > Borreliella)
Projected from a reference pathway through KEGG orthologs, so not all of it need apply to this organism.
Only part of this genome's gene assignments is listed here.
Class: Metabolism > Energy metabolism

Reactions
  3-Phospho-D-glycerate => 3-Phospho-D-glyceroyl phosphate. ATP + 3-Phospho-D-glycerate <=> ADP + 3-Phospho-D-glyceroyl phosphate (R01512, EC 2.7.2.3). Catalysed by phosphoglycerate kinase: pgk (BbuJD1_0056).
  3-Phospho-D-glyceroyl phosphate => D-Glyceraldehyde 3-phosphate. D-Glyceraldehyde 3-phosphate + Orthophosphate + NAD+ <=> 3-Phospho-D-glyceroyl phosphate + NADH + H+ (R01061, EC 1.2.1.12). Catalysed by glyceraldehyde 3-phosphate dehydrogenase (phosphorylating): gap (BbuJD1_0057).
  D-Glyceraldehyde 3-phosphate <=> Glycerone phosphate (R01015, EC 5.3.1.1). Catalysed by triosephosphate isomerase (TIM): tpiA (BbuJD1_0055).
  D-Glyceraldehyde 3-phosphate + Glycerone phosphate => D-Fructose 1,6-bisphosphate. D-Fructose 1,6-bisphosphate <=> Glycerone phosphate + D-Glyceraldehyde 3-phosphate (R01068, EC 4.1.2.13). Catalysed by fructose-bisphosphate aldolase, class II: fbaA (BbuJD1_0445).
  D-Erythrose 4-phosphate + Glycerone phosphate => Sedoheptulose 1,7-bisphosphate. Sedoheptulose 1,7-bisphosphate <=> Glycerone phosphate + D-Erythrose 4-phosphate (R01829, EC 4.1.2.13). Catalysed by fructose-bisphosphate aldolase, class II: fbaA.
  D-Ribose 5-phosphate <=> D-Ribulose 5-phosphate (R01056, EC 5.3.1.6). Catalysed by ribose 5-phosphate isomerase A: rpiA (BbuJD1_0657).
